Degradation of aromatic compounds - Pseudomonas fulva
KEGG pathway pfv01220
Organism: Pseudomonas fulva (Prokaryotes > Bacteria > other Gammaproteobacteria > Pseudomonas)
Projected from a reference pathway through KEGG orthologs, so not all of it need apply to this organism.
Class: Pathway map

[Benzoate degradation, benzoate => catechol / methylbenzoate => methylcatechol (module M00551, complete in this genome)]
(1) Benzoate => (1R,6S)-1,6-Dihydroxycyclohexa-2,4-diene-1-carboxylate. Benzoate + NADH + H+ + Oxygen <=> (1R,6S)-1,6-Dihydroxycyclohexa-2,4-diene-1-carboxylate + NAD+ (R05621, EC 1.14.12.10). Catalysed by benzoate/toluate 1,2-dioxygenase subunit alpha: Psefu_2023; benzoate/toluate 1,2-dioxygenase subunit beta: Psefu_2024; benzoate/toluate 1,2-dioxygenase reductase component: Psefu_2025.
(2) (1R,6S)-1,6-Dihydroxycyclohexa-2,4-diene-1-carboxylate => Catechol. (1R,6S)-1,6-Dihydroxycyclohexa-2,4-diene-1-carboxylate + NAD+ <=> Catechol + NADH + CO2 + H+ (R00813, EC 1.3.1.25). Catalysed by dihydroxycyclohexadiene carboxylate dehydrogenase: Psefu_2026.
(3) New starting compound: Toluate => cis-1,2-Dihydroxy-4-methylcyclohexa-3,5-diene-1-carboxylate. Toluate + Oxygen + NADH + H+ <=> cis-1,2-Dihydroxy-4-methylcyclohexa-3,5-diene-1-carboxylate + NAD+ (R05290, EC 1.14.12.-). Catalysed by benzoate/toluate 1,2-dioxygenase subunit alpha: Psefu_2023; benzoate/toluate 1,2-dioxygenase subunit beta: Psefu_2024; benzoate/toluate 1,2-dioxygenase reductase component: Psefu_2025.
(4) cis-1,2-Dihydroxy-4-methylcyclohexa-3,5-diene-1-carboxylate => 4-Methylcatechol. cis-1,2-Dihydroxy-4-methylcyclohexa-3,5-diene-1-carboxylate + NAD+ <=> 4-Methylcatechol + CO2 + NADH + H+ (R05292, EC 1.3.1.67). Catalysed by dihydroxycyclohexadiene carboxylate dehydrogenase: Psefu_2026.
(5) New starting compound: o-Toluate => 1,2-Dihydroxy-6-methylcyclohexa-3,5-dienecarboxylate. o-Toluate + Oxygen + NADH + H+ <=> 1,2-Dihydroxy-6-methylcyclohexa-3,5-dienecarboxylate + NAD+ (R05428, EC 1.14.12.-). Catalysed by benzoate/toluate 1,2-dioxygenase subunit alpha: Psefu_2023; benzoate/toluate 1,2-dioxygenase subunit beta: Psefu_2024; benzoate/toluate 1,2-dioxygenase reductase component: Psefu_2025.
(6) 1,2-Dihydroxy-6-methylcyclohexa-3,5-dienecarboxylate => 2,3-Dihydroxytoluene. 1,2-Dihydroxy-6-methylcyclohexa-3,5-dienecarboxylate + NAD+ <=> 2,3-Dihydroxytoluene + NADH + CO2 + H+ (R05314, EC 1.3.1.68). Catalysed by dihydroxycyclohexadiene carboxylate dehydrogenase: Psefu_2026.
(7) New starting compound: m-Methylbenzoate => 1,6-Dihydroxy-5-methylcyclohexa-2,4-dienecarboxylate. m-Methylbenzoate + NADH + Oxygen + H+ <=> 1,6-Dihydroxy-5-methylcyclohexa-2,4-dienecarboxylate + NAD+ (R05665, EC 1.14.12.-). Catalysed by benzoate/toluate 1,2-dioxygenase subunit alpha: Psefu_2023; benzoate/toluate 1,2-dioxygenase subunit beta: Psefu_2024; benzoate/toluate 1,2-dioxygenase reductase component: Psefu_2025.
(8) 1,6-Dihydroxy-5-methylcyclohexa-2,4-dienecarboxylate => 2,3-Dihydroxytoluene. 1,6-Dihydroxy-5-methylcyclohexa-2,4-dienecarboxylate + NAD+ <=> 2,3-Dihydroxytoluene + CO2 + NADH + H+ (R05309, EC 1.3.1.-). Catalysed by dihydroxycyclohexadiene carboxylate dehydrogenase: Psefu_2026.

[Catechol ortho-cleavage, catechol => 3-oxoadipate (module M00568, complete in this genome)]
(1) Catechol => cis,cis-Muconate. Catechol + Oxygen <=> cis,cis-Muconate (R00817, EC 1.13.11.1). Catalysed by catechol 1,2-dioxygenase: Psefu_2033.
(2) cis,cis-Muconate <=> (S)-5-Oxo-2,5-dihydrofuran-2-acetate (R06989, EC 5.5.1.1). Catalysed by muconate cycloisomerase: Psefu_2031.
(3) (S)-5-Oxo-2,5-dihydrofuran-2-acetate <=> 2-Oxo-2,3-dihydrofuran-5-acetate (R06990, EC 5.3.3.4). Catalysed by muconolactone D-isomerase: Psefu_2032.
(4) 2-Oxo-2,3-dihydrofuran-5-acetate => 3-Oxoadipate. 2-Oxo-2,3-dihydrofuran-5-acetate + H2O <=> 3-Oxoadipate (R02991, EC 3.1.1.24). Catalysed by 3-oxoadipate enol-lactonase: Psefu_1106, Psefu_2040, Psefu_2997.

[Further reactions]
trans-3-Hydroxycinnamate => trans-2,3-Dihydroxycinnamate. trans-3-Hydroxycinnamate + Oxygen + NADH + H+ <=> trans-2,3-Dihydroxycinnamate + H2O + NAD+ (R06787, EC 1.14.13.127). Catalysed by 3-(3-hydroxy-phenyl)propionate hydroxylase: Psefu_2046.
p-Tolualdehyde => Toluate. p-Tolualdehyde + NADP+ + H2O <=> Toluate + NADPH + H+ (R05289, EC 1.2.1.28). Catalysed by benzaldehyde dehydrogenase (NAD): Psefu_4349.
2-Methylbenzaldehyde => o-Toluate. 2-Methylbenzaldehyde + NADP+ + H2O <=> o-Toluate + NADPH + H+ (R05663, EC 1.2.1.28). Catalysed by benzaldehyde dehydrogenase (NAD): Psefu_4349.
3-Methylbenzaldehyde => m-Methylbenzoate. 3-Methylbenzaldehyde + NADP+ + H2O <=> m-Methylbenzoate + NADPH + H+ (R05664, EC 1.2.1.28). Catalysed by benzaldehyde dehydrogenase (NAD): Psefu_4349.
5-Carboxymethyl-2-hydroxymuconate <=> 5-Carboxy-2-oxohept-3-enedioate (R04379, EC 5.3.3.10). Catalysed by 5-carboxymethyl-2-hydroxymuconate isomerase: Psefu_1019, Psefu_2859.
Benzaldehyde => Benzoate. Benzaldehyde + NAD+ + H2O <=> Benzoate + NADH + H+ (R01419, EC 1.2.1.28). Catalysed by benzaldehyde dehydrogenase (NAD): Psefu_4349.
4-Methylcatechol => 3-Methyl-cis,cis-hexadienedioate. 4-Methylcatechol + Oxygen <=> 3-Methyl-cis,cis-hexadienedioate (R05299, EC 1.13.11.1). Catalysed by catechol 1,2-dioxygenase: Psefu_2033.
3-Methyl-cis,cis-hexadienedioate <=> 3-Methylmuconolactone (R09229, EC 5.5.1.1). Catalysed by muconate cycloisomerase: Psefu_2031.
Toluate => cis-1,2-Dihydroxy-4-methylcyclohexa-3,5-diene-1-carboxylate. Toluate + Oxygen + NADPH + H+ <=> cis-1,2-Dihydroxy-4-methylcyclohexa-3,5-diene-1-carboxylate + NADP+ (R05291, EC 1.14.12.-). Catalysed by benzoate/toluate 1,2-dioxygenase subunit alpha: Psefu_2023; benzoate/toluate 1,2-dioxygenase subunit beta: Psefu_2024; benzoate/toluate 1,2-dioxygenase reductase component: Psefu_2025.
cis-1,2-Dihydroxy-4-methylcyclohexa-3,5-diene-1-carboxylate => 4-Methylcatechol. cis-1,2-Dihydroxy-4-methylcyclohexa-3,5-diene-1-carboxylate + NADP+ <=> 4-Methylcatechol + CO2 + NADPH + H+ (R05293, EC 1.3.1.67). Catalysed by dihydroxycyclohexadiene carboxylate dehydrogenase: Psefu_2026.
3,4-Dihydroxybenzoate => 3-Carboxy-cis,cis-muconate. 3,4-Dihydroxybenzoate + Oxygen <=> 3-Carboxy-cis,cis-muconate (R01631, EC 1.13.11.3). Catalysed by protocatechuate 3,4-dioxygenase, alpha subunit: Psefu_2781; protocatechuate 3,4-dioxygenase, beta subunit: Psefu_2782.
3-Carboxy-cis,cis-muconate => 2-Carboxy-2,5-dihydro-5-oxofuran-2-acetate. 2-Carboxy-2,5-dihydro-5-oxofuran-2-acetate <=> 3-Carboxy-cis,cis-muconate (R03307, EC 5.5.1.2). Catalysed by 3-carboxy-cis,cis-muconate cycloisomerase: Psefu_2039.
2-Carboxy-2,5-dihydro-5-oxofuran-2-acetate => 2-Oxo-2,3-dihydrofuran-5-acetate. 2-Carboxy-2,5-dihydro-5-oxofuran-2-acetate <=> 2-Oxo-2,3-dihydrofuran-5-acetate + CO2 (R03470, EC 4.1.1.44). Catalysed by 4-carboxymuconolactone decarboxylase: Psefu_0094, Psefu_1111, Psefu_2041.
4-Hydroxybenzoate => 3,4-Dihydroxybenzoate. 4-Hydroxybenzoate + Oxygen + NADPH + H+ <=> 3,4-Dihydroxybenzoate + NADP+ + H2O (R01298, EC 1.14.13.2). Catalysed by p-hydroxybenzoate 3-monooxygenase: Psefu_4056.
Benzoate => (1R,6S)-1,6-Dihydroxycyclohexa-2,4-diene-1-carboxylate. Benzoate + NADPH + H+ + Oxygen <=> (1R,6S)-1,6-Dihydroxycyclohexa-2,4-diene-1-carboxylate + NADP+ (R05622, EC 1.14.12.10). Catalysed by benzoate/toluate 1,2-dioxygenase subunit alpha: Psefu_2023; benzoate/toluate 1,2-dioxygenase subunit beta: Psefu_2024; benzoate/toluate 1,2-dioxygenase reductase component: Psefu_2025.
3-Hydroxybenzaldehyde => 3-Hydroxybenzoate. 3-Hydroxybenzaldehyde + NAD+ + H2O <=> 3-Hydroxybenzoate + NADH + H+ (R07667, EC 1.2.1.28). Catalysed by benzaldehyde dehydrogenase (NAD): Psefu_4349.
Phenol => 4-Hydroxybenzoate. 4-Hydroxybenzoate <=> Phenol + CO2 (R01238, EC 4.1.1.61). Catalysed by flavin prenyltransferase: Psefu_0750.
epsilon-Caprolactone => 6-Hydroxyhexanoic acid. epsilon-Caprolactone + H2O <=> 6-Hydroxyhexanoic acid (R03751, EC 3.1.1.17). Catalysed by gluconolactonase: Psefu_1766.
3-(3-Hydroxyphenyl)propanoic acid => 3-(2,3-Dihydroxyphenyl)propanoate. 3-(3-Hydroxyphenyl)propanoic acid + Oxygen + NADH + H+ <=> 3-(2,3-Dihydroxyphenyl)propanoate + H2O + NAD+ (R06786, EC 1.14.13.127). Catalysed by 3-(3-hydroxy-phenyl)propionate hydroxylase: Psefu_2046.
1-Hydroxymethylnaphthalene => 1-Naphthaldehyde. 1-Hydroxymethylnaphthalene + NAD+ <=> 1-Naphthaldehyde + NADH + H+ (R06917, EC 1.1.1.1). Catalysed by S-(hydroxymethyl)glutathione dehydrogenase / alcohol dehydrogenase: Psefu_3407; alcohol dehydrogenase, propanol-preferring: Psefu_4382.
(2-Naphthyl)methanol => 2-Naphthaldehyde. (2-Naphthyl)methanol + NAD+ <=> 2-Naphthaldehyde + NADH + H+ (R06927, EC 1.1.1.1). Catalysed by S-(hydroxymethyl)glutathione dehydrogenase / alcohol dehydrogenase: Psefu_3407; alcohol dehydrogenase, propanol-preferring: Psefu_4382.
2-Fluorobenzoate => 6-Fluorocyclohexadiene-cis,cis-1,2-diol-1-carboxylate. 2-Fluorobenzoate + NADH + H+ + Oxygen <=> 6-Fluorocyclohexadiene-cis,cis-1,2-diol-1-carboxylate + NAD+ (R08101, EC 1.14.12.10). Catalysed by benzoate/toluate 1,2-dioxygenase subunit alpha: Psefu_2023; benzoate/toluate 1,2-dioxygenase subunit beta: Psefu_2024; benzoate/toluate 1,2-dioxygenase reductase component: Psefu_2025.
3-Fluorobenzoate => 5-Fluorocyclohexadiene-cis,cis-1,2-diol-1-carboxylate. 3-Fluorobenzoate + NADH + H+ + Oxygen <=> 5-Fluorocyclohexadiene-cis,cis-1,2-diol-1-carboxylate + NAD+ (R08109, EC 1.14.12.10). Catalysed by benzoate/toluate 1,2-dioxygenase subunit alpha: Psefu_2023; benzoate/toluate 1,2-dioxygenase subunit beta: Psefu_2024; benzoate/toluate 1,2-dioxygenase reductase component: Psefu_2025.
5-Fluorocyclohexadiene-cis,cis-1,2-diol-1-carboxylate => 4-Fluorocatechol. 5-Fluorocyclohexadiene-cis,cis-1,2-diol-1-carboxylate + NAD+ <=> 4-Fluorocatechol + NADH + CO2 + H+ (R08112, EC 1.3.1.25). Catalysed by dihydroxycyclohexadiene carboxylate dehydrogenase: Psefu_2026.
4-Fluorobenzoate => 4-Fluorocyclohexadiene-cis,cis-1,2-diol-1-carboxylate. 4-Fluorobenzoate + NADH + H+ + Oxygen <=> 4-Fluorocyclohexadiene-cis,cis-1,2-diol-1-carboxylate + NAD+ (R08110, EC 1.14.12.10). Catalysed by benzoate/toluate 1,2-dioxygenase subunit alpha: Psefu_2023; benzoate/toluate 1,2-dioxygenase subunit beta: Psefu_2024; benzoate/toluate 1,2-dioxygenase reductase component: Psefu_2025.
4-Fluorocyclohexadiene-cis,cis-1,2-diol-1-carboxylate => 4-Fluorocatechol. 4-Fluorocyclohexadiene-cis,cis-1,2-diol-1-carboxylate + NAD+ <=> 4-Fluorocatechol + NADH + CO2 + H+ (R08113, EC 1.3.1.25). Catalysed by dihydroxycyclohexadiene carboxylate dehydrogenase: Psefu_2026.

[Modules complete in this genome]
Benzoate degradation, benzoate => catechol / methylbenzoate => methylcatechol (M00551)
Catechol ortho-cleavage, catechol => 3-oxoadipate (M00568)
